One subsystem of NceranaePA08_1199 (maureencarey/paradigm), a genome-scale metabolic model of an organism or community that the file does not name: 7 reactions and 5 genes.
The model file names no subsystems; reactions are grouped by the subsystem or pathway that their identifiers have in BiGG, VMH, KEGG or MetaCyc, so a group may be only a fragment of its pathway.

1. Glucosamine-1-phosphate N-acetyltransferase, EC 2.3.1.157, 2.3.1.4
   Acetyl-CoA + D-Glucosamine 1-phosphate → N-Acetyl-D-glucosamine 1-phosphate + CoA + H+  (cytosol)
   Genes: AAJ76_100010422-t41_1-p1
   MetaNetX MNXR99841

2. UDP-N-acetylglucosamine diphosphorylase, EC 2.7.7.23
   N-Acetyl-D-glucosamine 1-phosphate + H+ + UTP → Diphosphate + UDP-N-acetyl-D-glucosamine  (cytosol)
   Genes: AAJ76_100010422-t41_1-p1 or AAJ76_1100063833-t41_1-p1
   MetaNetX MNXR105033

3. Mannose-1-phosphate guanylyltransferase (GDP), EC 2.7.7.22
   GDP + H+ + D-Mannose 1-phosphate → GDP-D-mannose + Phosphate  (cytosol)
   Genes: AAJ76_100010422-t41_1-p1
   Rhea 12906, 12908; KEGG R00883; MetaNetX MNXR101376

4. UTP-glucose-1-phosphate uridylyltransferase (irreversible), EC 2.7.7.64, 2.7.7.9
   D-Glucose 1-phosphate + H+ + UTP → Diphosphate + UDPglucose  (cytosol)
   Genes: AAJ76_100010422-t41_1-p1 or AAJ76_1200075250-t41_1-p1
   Rhea 19892, 19890; KEGG R00289; MetaNetX MNXR100022

5. Phosphoglucosamine mutase, EC 5.4.2.10
   D-Glucosamine 1-phosphate → D-Glucosamine 6-phosphate  (cytosol)
   Genes: AAJ76_500027606-t41_1-p1
   Rhea 23427, 23426; KEGG R02060; MetaNetX MNXR102526

6. Glutamine-fructose-6-phosphate transaminase, EC 2.6.1.16
   D-Fructose 6-phosphate + L-Glutamine → D-Glucosamine 6-phosphate + L-Glutamate  (cytosol)
   Genes: AAJ76_3600026320-t41_1-p1
   MetaNetX MNXR100107

7. Ethanolamine ammonia-lyase, EC 4.3.1.7
   Ethanolamine → Acetaldehyde + Ammonium  (cytosol)
   Rhea 15315, 15316; KEGG R00749; MetaNetX MNXR97968

Subsystem: Cell Envelope Biosynthesis